SRR9205974.asm1 (Gibbons-Lab/2021_microbiome_course_data): Glycine, serine and threonine metabolism
Organism: an organism or community that the file does not name
9 reactions and 10 genes.
The model file names no subsystems; reactions are grouped by the subsystem or pathway that their identifiers have in BiGG, VMH, KEGG or MetaCyc, so a group may be only a fragment of its pathway.

1. ALAS
   Glycine + H+ + Succinyl-CoA ⇌ 5-Amino-4-oxopentanoate + CO2 + CoA  (cytosol)

2. CHOLD3
   Choline + NADP+ → Betaine aldehyde + H+ + NADPH  (cytosol)
   Genes: k141_1982_419

3. BEF
   Betaine aldehyde + FAD + H2O → FADH2 + Glycine betaine + H+  (cytosol)

4. Glycine-cleavage complex, EC 1.4.4.2
   Glycine + H+ + Lipoylprotein S2X → S Aminomethyldihydrolipoylprotein CH6NS2X + CO2  (cytosol)
   Genes: k141_1977_272 or (k141_1977_272 and k141_815_100) or (k141_1241_97 and k141_1703_80 and k141_1977_272)
   KEGG R03425; MetaNetX MNXR100067

5. 2-Oxobutanoate dehydrogenase, cytosolic
   2-Oxobutanoate + CoA + NAD+ → CO2 + NADH + Propanoyl-CoA  (cytosol)
   Genes: (k141_1241_97 and k141_1752_30) or (k141_1746_3 and k141_1752_30)
   Rhea 33223, 33224; MetaNetX MNXR102133

6. SERDA
   L-Serine → 2-aminoprop-2-enoate + H2O + H+  (cytosol)
   Genes: k141_1478_19

7. APDH
   2-aminoprop-2-enoate + H2O + H+ → Ammonium + Pyruvate  (cytosol)

8. Serine racemase, EC 5.1.1.10, 5.1.1.18
   L-Serine ⇌ D-Serine  (cytosol)
   Genes: k141_1250_75
   Rhea 10980, 10981; KEGG R00589; MetaNetX MNXR104348

9. L-serine ammonia-lyase, EC 4.3.1.15, 4.3.1.17, 4.3.1.19
   L-Serine → H+ + Ammonia + Pyruvate  (cytosol)
   Genes: k141_159_2
   Rhea 19169, 19170; KEGG R00220, R00223; MetaNetX MNXR104339